# Metabolic pathways - Corynebacterium lizhenjunii (part 1 of 5)
KEGG pathway cliz01100
Organism: Corynebacterium lizhenjunii (Prokaryotes > Bacteria > Actinomycetota > Corynebacterium)
The steps and any description are KEGG's general ones. This genome's genes are matched to them by orthology.
Class: Pathway map

Fatty acid biosynthesis, elongation (module M00083, complete in this genome)
1) Acetyl-[acyl-carrier protein] + Malonyl-[acyl-carrier protein] <=> Acetoacetyl-[acp]. Acetyl-[acyl-carrier protein] + Malonyl-[acyl-carrier protein] <=> Acetoacetyl-[acp] + CO2 + Acyl-carrier protein (R04355, EC 2.3.1.-). Catalysed by fatty acid synthase, bacteria type: G7Y31_01330, G7Y31_09860.
2) Acetoacetyl-[acp] <=> (3R)-3-Hydroxybutanoyl-[acyl-carrier protein]. (3R)-3-Hydroxybutanoyl-[acyl-carrier protein] + NADP+ <=> Acetoacetyl-[acp] + NADPH + H+ (R04533, EC 1.1.1.100, 2.3.1.-). Catalysed by 3-oxoacyl-[acyl-carrier protein] reductase: G7Y31_10260; fatty acid synthase, bacteria type: G7Y31_01330, G7Y31_09860.
3) (3R)-3-Hydroxybutanoyl-[acyl-carrier protein] <=> But-2-enoyl-[acyl-carrier protein]. (3R)-3-Hydroxybutanoyl-[acyl-carrier protein] <=> But-2-enoyl-[acyl-carrier protein] + H2O (R04428, EC 2.3.1.-). Catalysed by fatty acid synthase, bacteria type: G7Y31_01330, G7Y31_09860.
4) But-2-enoyl-[acyl-carrier protein] <=> Butyryl-[acp]. Butyryl-[acp] + NAD+ <=> But-2-enoyl-[acyl-carrier protein] + NADH + H+ (R04429, EC 2.3.1.-). Catalysed by fatty acid synthase, bacteria type: G7Y31_01330, G7Y31_09860.
5) Butyryl-[acp] + Malonyl-[acyl-carrier protein] <=> 3-Oxohexanoyl-[acp]. Butyryl-[acp] + Malonyl-[acyl-carrier protein] <=> 3-Oxohexanoyl-[acp] + CO2 + Acyl-carrier protein (R04952, EC 2.3.1.-). Catalysed by fatty acid synthase, bacteria type: G7Y31_01330, G7Y31_09860.
6) 3-Oxohexanoyl-[acp] <=> (3R)-3-Hydroxyhexanoyl-[acyl-carrier protein]. (3R)-3-Hydroxyhexanoyl-[acyl-carrier protein] + NADP+ <=> 3-Oxohexanoyl-[acp] + NADPH + H+ (R04953, EC 1.1.1.100, 2.3.1.-). Catalysed by 3-oxoacyl-[acyl-carrier protein] reductase: G7Y31_10260; fatty acid synthase, bacteria type: G7Y31_01330, G7Y31_09860.
7) (3R)-3-Hydroxyhexanoyl-[acyl-carrier protein] <=> trans-Hex-2-enoyl-[acp]. (3R)-3-Hydroxyhexanoyl-[acyl-carrier protein] <=> trans-Hex-2-enoyl-[acp] + H2O (R04954, EC 2.3.1.-). Catalysed by fatty acid synthase, bacteria type: G7Y31_01330, G7Y31_09860.
8) trans-Hex-2-enoyl-[acp] <=> Hexanoyl-[acp]. Hexanoyl-[acp] + NAD+ <=> trans-Hex-2-enoyl-[acp] + NADH + H+ (R04955, EC 2.3.1.-). Catalysed by fatty acid synthase, bacteria type: G7Y31_01330, G7Y31_09860.
9) Hexanoyl-[acp] + Malonyl-[acyl-carrier protein] <=> 3-Oxooctanoyl-[acp]. Hexanoyl-[acp] + Malonyl-[acyl-carrier protein] <=> 3-Oxooctanoyl-[acp] + CO2 + Acyl-carrier protein (R04957, EC 2.3.1.-). Catalysed by fatty acid synthase, bacteria type: G7Y31_01330, G7Y31_09860.
10) 3-Oxooctanoyl-[acp] <=> (3R)-3-Hydroxyoctanoyl-[acyl-carrier protein]. (3R)-3-Hydroxyoctanoyl-[acyl-carrier protein] + NADP+ <=> 3-Oxooctanoyl-[acp] + NADPH + H+ (R04536, EC 1.1.1.100, 2.3.1.-). Catalysed by 3-oxoacyl-[acyl-carrier protein] reductase: G7Y31_10260; fatty acid synthase, bacteria type: G7Y31_01330, G7Y31_09860.
11) (3R)-3-Hydroxyoctanoyl-[acyl-carrier protein] <=> trans-Oct-2-enoyl-[acp]. (3R)-3-Hydroxyoctanoyl-[acyl-carrier protein] <=> trans-Oct-2-enoyl-[acp] + H2O (R04537, EC 2.3.1.-). Catalysed by fatty acid synthase, bacteria type: G7Y31_01330, G7Y31_09860.
12) trans-Oct-2-enoyl-[acp] <=> Octanoyl-[acp]. Octanoyl-[acp] + NAD+ <=> trans-Oct-2-enoyl-[acp] + NADH + H+ (R04958, EC 2.3.1.-). Catalysed by fatty acid synthase, bacteria type: G7Y31_01330, G7Y31_09860.
13) Octanoyl-[acp] + Malonyl-[acyl-carrier protein] <=> 3-Oxodecanoyl-[acp]. Octanoyl-[acp] + Malonyl-[acyl-carrier protein] <=> 3-Oxodecanoyl-[acp] + CO2 + Acyl-carrier protein (R04960, EC 2.3.1.-). Catalysed by fatty acid synthase, bacteria type: G7Y31_01330, G7Y31_09860.
14) 3-Oxodecanoyl-[acp] <=> (3R)-3-Hydroxydecanoyl-[acyl-carrier protein]. (3R)-3-Hydroxydecanoyl-[acyl-carrier protein] + NADP+ <=> 3-Oxodecanoyl-[acp] + NADPH (R04534, EC 1.1.1.100, 2.3.1.-). Catalysed by 3-oxoacyl-[acyl-carrier protein] reductase: G7Y31_10260; fatty acid synthase, bacteria type: G7Y31_01330, G7Y31_09860.
15) (3R)-3-Hydroxydecanoyl-[acyl-carrier protein] <=> trans-Dec-2-enoyl-[acp]. (3R)-3-Hydroxydecanoyl-[acyl-carrier protein] <=> trans-Dec-2-enoyl-[acp] + H2O (R04535, EC 2.3.1.-). Catalysed by fatty acid synthase, bacteria type: G7Y31_01330, G7Y31_09860.
16) trans-Dec-2-enoyl-[acp] <=> Decanoyl-[acp]. Decanoyl-[acp] + NAD+ <=> trans-Dec-2-enoyl-[acp] + NADH + H+ (R04961, EC 2.3.1.-). Catalysed by fatty acid synthase, bacteria type: G7Y31_01330, G7Y31_09860.
17) Decanoyl-[acp] + Malonyl-[acyl-carrier protein] <=> 3-Oxododecanoyl-[acp]. Decanoyl-[acp] + Malonyl-[acyl-carrier protein] <=> 3-Oxododecanoyl-[acp] + CO2 + Acyl-carrier protein (R04963, EC 2.3.1.-). Catalysed by fatty acid synthase, bacteria type: G7Y31_01330, G7Y31_09860.
18) 3-Oxododecanoyl-[acp] <=> (3R)-3-Hydroxydodecanoyl-[acyl-carrier protein]. (3R)-3-Hydroxydodecanoyl-[acyl-carrier protein] + NADP+ <=> 3-Oxododecanoyl-[acp] + NADPH + H+ (R04964, EC 1.1.1.100, 2.3.1.-). Catalysed by 3-oxoacyl-[acyl-carrier protein] reductase: G7Y31_10260; fatty acid synthase, bacteria type: G7Y31_01330, G7Y31_09860.
19) (3R)-3-Hydroxydodecanoyl-[acyl-carrier protein] <=> trans-Dodec-2-enoyl-[acp]. (3R)-3-Hydroxydodecanoyl-[acyl-carrier protein] <=> trans-Dodec-2-enoyl-[acp] + H2O (R04965, EC 2.3.1.-). Catalysed by fatty acid synthase, bacteria type: G7Y31_01330, G7Y31_09860.
20) trans-Dodec-2-enoyl-[acp] <=> Dodecanoyl-[acyl-carrier protein]. Dodecanoyl-[acyl-carrier protein] + NAD+ <=> trans-Dodec-2-enoyl-[acp] + NADH + H+ (R04724, EC 2.3.1.-). Catalysed by fatty acid synthase, bacteria type: G7Y31_01330, G7Y31_09860.
21) Dodecanoyl-[acyl-carrier protein] + Malonyl-[acyl-carrier protein] <=> 3-Oxotetradecanoyl-[acp]. Dodecanoyl-[acyl-carrier protein] + Malonyl-[acyl-carrier protein] <=> 3-Oxotetradecanoyl-[acp] + CO2 + Acyl-carrier protein (R04726, EC 2.3.1.-). Catalysed by fatty acid synthase, bacteria type: G7Y31_01330, G7Y31_09860.
22) 3-Oxotetradecanoyl-[acp] <=> (3R)-3-Hydroxytetradecanoyl-[acyl-carrier protein]. (3R)-3-Hydroxytetradecanoyl-[acyl-carrier protein] + NADP+ <=> 3-Oxotetradecanoyl-[acp] + NADPH + H+ (R04566, EC 1.1.1.100, 2.3.1.-). Catalysed by 3-oxoacyl-[acyl-carrier protein] reductase: G7Y31_10260; fatty acid synthase, bacteria type: G7Y31_01330, G7Y31_09860.
23) (3R)-3-Hydroxytetradecanoyl-[acyl-carrier protein] <=> trans-Tetradec-2-enoyl-[acp]. (3R)-3-Hydroxytetradecanoyl-[acyl-carrier protein] <=> trans-Tetradec-2-enoyl-[acp] + H2O (R04568, EC 2.3.1.-). Catalysed by fatty acid synthase, bacteria type: G7Y31_01330, G7Y31_09860.
24) trans-Tetradec-2-enoyl-[acp] <=> Tetradecanoyl-[acp]. Tetradecanoyl-[acp] + NAD+ <=> trans-Tetradec-2-enoyl-[acp] + NADH + H+ (R04966, EC 2.3.1.-). Catalysed by fatty acid synthase, bacteria type: G7Y31_01330, G7Y31_09860.
25) Tetradecanoyl-[acp] + Malonyl-[acyl-carrier protein] <=> 3-Oxohexadecanoyl-[acp]. Tetradecanoyl-[acp] + Malonyl-[acyl-carrier protein] <=> 3-Oxohexadecanoyl-[acp] + CO2 + Acyl-carrier protein (R04968, EC 2.3.1.-). Catalysed by fatty acid synthase, bacteria type: G7Y31_01330, G7Y31_09860.
26) 3-Oxohexadecanoyl-[acp] <=> (3R)-3-Hydroxypalmitoyl-[acyl-carrier protein]. (3R)-3-Hydroxypalmitoyl-[acyl-carrier protein] + NADP+ <=> 3-Oxohexadecanoyl-[acp] + NADPH + H+ (R04543, EC 1.1.1.100, 2.3.1.-). Catalysed by 3-oxoacyl-[acyl-carrier protein] reductase: G7Y31_10260; fatty acid synthase, bacteria type: G7Y31_01330, G7Y31_09860.
27) (3R)-3-Hydroxypalmitoyl-[acyl-carrier protein] <=> trans-Hexadec-2-enoyl-[acp]. (3R)-3-Hydroxypalmitoyl-[acyl-carrier protein] <=> trans-Hexadec-2-enoyl-[acp] + H2O (R04544, EC 2.3.1.-). Catalysed by fatty acid synthase, bacteria type: G7Y31_01330, G7Y31_09860.
28) trans-Hexadec-2-enoyl-[acp] <=> Hexadecanoyl-[acp]. Hexadecanoyl-[acp] + NAD+ <=> trans-Hexadec-2-enoyl-[acp] + NADH + H+ (R04969, EC 2.3.1.-). Catalysed by fatty acid synthase, bacteria type: G7Y31_01330, G7Y31_09860.

Citrate cycle (TCA cycle, Krebs cycle) (module M00009, complete in this genome)
1) Acetyl-CoA + Oxaloacetate <=> Citrate. Citrate + CoA <=> Acetyl-CoA + H2O + Oxaloacetate (R00351, EC 2.3.3.1, 2.3.3.5). Catalysed by citrate synthase: G7Y31_03420; 2-methylcitrate synthase: G7Y31_09245.
2) Citrate <=> Isocitrate. Citrate <=> cis-Aconitate + H2O (R01325, EC 4.2.1.3). Catalysed by aconitate hydratase A / 2-methylisocitrate dehydratase: acnA (G7Y31_05985). Then: Isocitrate <=> cis-Aconitate + H2O (R01900, EC 4.2.1.3). Catalysed by aconitate hydratase A / 2-methylisocitrate dehydratase: acnA. Alternatively: Citrate <=> Isocitrate (R01324, EC 4.2.1.3). Catalysed by aconitate hydratase A / 2-methylisocitrate dehydratase: acnA.
3) Isocitrate <=> 2-Oxoglutarate. Isocitrate + NADP+ <=> Oxalosuccinate + NADPH + H+ (R01899, EC 1.1.1.42). Catalysed by isocitrate dehydrogenase: G7Y31_09380. Then: Oxalosuccinate <=> 2-Oxoglutarate + CO2 (R00268, EC 1.1.1.42). Catalysed by isocitrate dehydrogenase: G7Y31_09380. Alternatively: Isocitrate + NADP+ <=> 2-Oxoglutarate + CO2 + NADPH + H+ (R00267, EC 1.1.1.42). Catalysed by isocitrate dehydrogenase: G7Y31_09380.
4) 2-Oxoglutarate + Enzyme N6-(lipoyl)lysine => [Dihydrolipoyllysine-residue succinyltransferase] S-succinyldihydrolipoyllysine. 2-Oxoglutarate + Thiamin diphosphate <=> 3-Carboxy-1-hydroxypropyl-ThPP + CO2 (R00621, EC 1.2.4.2). Catalysed by multifunctional 2-oxoglutarate metabolism enzyme: G7Y31_04420. Then: 3-Carboxy-1-hydroxypropyl-ThPP + Enzyme N6-(lipoyl)lysine <=> [Dihydrolipoyllysine-residue succinyltransferase] S-succinyldihydrolipoyllysine + Thiamin diphosphate (R03316, EC 1.2.4.2). Catalysed by multifunctional 2-oxoglutarate metabolism enzyme: G7Y31_04420. Alternatively: 2-Oxoglutarate + Enzyme N6-(lipoyl)lysine <=> [Dihydrolipoyllysine-residue succinyltransferase] S-succinyldihydrolipoyllysine + CO2 (R01700, EC 1.2.4.2). Catalysed by multifunctional 2-oxoglutarate metabolism enzyme: G7Y31_04420.
5) [Dihydrolipoyllysine-residue succinyltransferase] S-succinyldihydrolipoyllysine => Succinyl-CoA + Enzyme N6-(dihydrolipoyl)lysine. Succinyl-CoA + Enzyme N6-(dihydrolipoyl)lysine <=> CoA + [Dihydrolipoyllysine-residue succinyltransferase] S-succinyldihydrolipoyllysine (R02570, EC 2.3.1.61). Catalysed by multifunctional 2-oxoglutarate metabolism enzyme: G7Y31_04420.
6) Enzyme N6-(dihydrolipoyl)lysine <=> Enzyme N6-(lipoyl)lysine. Enzyme N6-(dihydrolipoyl)lysine + NAD+ <=> Enzyme N6-(lipoyl)lysine + NADH + H+ (R07618, EC 1.8.1.4). Catalysed by dihydrolipoyl dehydrogenase: lpdA (G7Y31_01245).
7) Succinyl-CoA <=> Succinate. ATP + Succinate + CoA <=> ADP + Orthophosphate + Succinyl-CoA (R00405, EC 6.2.1.5). Catalysed by succinyl-CoA synthetase alpha subunit: sucD (G7Y31_00110); succinyl-CoA synthetase beta subunit: sucC (G7Y31_00105). Alternatively: Succinyl-CoA + Acetate <=> Acetyl-CoA + Succinate (R10343, EC 2.8.3.18). Catalysed by succinyl-CoA:acetate CoA-transferase: G7Y31_10150.
8) Succinate <=> Fumarate. Quinone + Succinate <=> Hydroquinone + Fumarate (R02164, EC 1.3.5.1). Catalysed by succinate dehydrogenase flavoprotein subunit: G7Y31_01260; succinate dehydrogenase iron-sulfur subunit: G7Y31_01265; succinate dehydrogenase cytochrome b subunit: G7Y31_01255.
9) Fumarate <=> (S)-Malate. (S)-Malate <=> Fumarate + H2O (R01082, EC 4.2.1.2). Catalysed by fumarate hydratase, class II: G7Y31_04120.
10) (S)-Malate <=> Oxaloacetate. (S)-Malate + NAD+ <=> Oxaloacetate + NADH + H+ (R00342, EC 1.1.1.37). Catalysed by malate dehydrogenase: G7Y31_08930. Alternatively: (S)-Malate + Quinone <=> Oxaloacetate + Hydroquinone (R00361, EC 1.1.5.4). Catalysed by malate dehydrogenase (quinone): mqo (G7Y31_07445).

De novo purine biosynthesis, PRPP + glutamine => IMP (module M00048, complete in this genome)
1) 5-Phospho-alpha-D-ribose 1-diphosphate + L-Glutamine <=> 5-Phosphoribosylamine. 5-Phosphoribosylamine + Diphosphate + L-Glutamate <=> L-Glutamine + 5-Phospho-alpha-D-ribose 1-diphosphate + H2O (R01072, EC 2.4.2.14). Catalysed by amidophosphoribosyltransferase: G7Y31_10240.
2) 5-Phosphoribosylamine <=> 5'-Phosphoribosylglycinamide. ATP + 5-Phosphoribosylamine + Glycine <=> ADP + Orthophosphate + 5'-Phosphoribosylglycinamide (R04144, EC 6.3.4.13). Catalysed by phosphoribosylamine---glycine ligase: purD (G7Y31_10400).
3) 5'-Phosphoribosylglycinamide <=> 5'-Phosphoribosyl-N-formylglycinamide. 10-Formyltetrahydrofolate + 5'-Phosphoribosylglycinamide <=> Tetrahydrofolate + 5'-Phosphoribosyl-N-formylglycinamide (R04325, EC 2.1.2.2). Catalysed by phosphoribosylglycinamide formyltransferase 1: G7Y31_03560. Alternatively: Formate + ATP + 5'-Phosphoribosylglycinamide <=> ADP + Orthophosphate + 5'-Phosphoribosyl-N-formylglycinamide (R06974, EC 6.3.1.21). Catalysed by phosphoribosylglycinamide formyltransferase 2: G7Y31_10610.
4) 5'-Phosphoribosyl-N-formylglycinamide <=> 2-(Formamido)-N1-(5'-phosphoribosyl)acetamidine. ATP + 5'-Phosphoribosyl-N-formylglycinamide + L-Glutamine + H2O <=> ADP + Orthophosphate + 2-(Formamido)-N1-(5'-phosphoribosyl)acetamidine + L-Glutamate (R04463, EC 6.3.5.3). Catalysed by phosphoribosylformylglycinamidine synthase subunit PurS: purS (G7Y31_10295); phosphoribosylformylglycinamidine synthase subunit PurQ / glutaminase: purQ (G7Y31_10290); phosphoribosylformylglycinamidine synthase subunit PurL: purL (G7Y31_10285).
5) 2-(Formamido)-N1-(5'-phosphoribosyl)acetamidine <=> Aminoimidazole ribotide. ATP + 2-(Formamido)-N1-(5'-phosphoribosyl)acetamidine <=> ADP + Orthophosphate + Aminoimidazole ribotide (R04208, EC 6.3.3.1). Catalysed by phosphoribosylformylglycinamidine cyclo-ligase: G7Y31_10235.
6) Aminoimidazole ribotide <=> 5-Carboxyamino-1-(5-phospho-D-ribosyl)imidazole. ATP + Aminoimidazole ribotide + HCO3- <=> ADP + Orthophosphate + 5-Carboxyamino-1-(5-phospho-D-ribosyl)imidazole (R07404, EC 6.3.4.18). Catalysed by 5-(carboxyamino)imidazole ribonucleotide synthase: G7Y31_09150.
7) 5-Carboxyamino-1-(5-phospho-D-ribosyl)imidazole <=> 1-(5-Phospho-D-ribosyl)-5-amino-4-imidazolecarboxylate (R07405, EC 5.4.99.18). Catalysed by 5-(carboxyamino)imidazole ribonucleotide mutase: purE (G7Y31_09145).
8) 1-(5-Phospho-D-ribosyl)-5-amino-4-imidazolecarboxylate <=> 1-(5'-Phosphoribosyl)-5-amino-4-(N-succinocarboxamide)-imidazole. ATP + 1-(5-Phospho-D-ribosyl)-5-amino-4-imidazolecarboxylate + L-Aspartate <=> ADP + Orthophosphate + 1-(5'-Phosphoribosyl)-5-amino-4-(N-succinocarboxamide)-imidazole (R04591, EC 6.3.2.6). Catalysed by phosphoribosylaminoimidazole-succinocarboxamide synthase: G7Y31_10315.
9) 1-(5'-Phosphoribosyl)-5-amino-4-(N-succinocarboxamide)-imidazole <=> 1-(5'-Phosphoribosyl)-5-amino-4-imidazolecarboxamide. 1-(5'-Phosphoribosyl)-5-amino-4-(N-succinocarboxamide)-imidazole <=> Fumarate + 1-(5'-Phosphoribosyl)-5-amino-4-imidazolecarboxamide (R04559, EC 4.3.2.2). Catalysed by adenylosuccinate lyase: G7Y31_10320.
10) 1-(5'-Phosphoribosyl)-5-amino-4-imidazolecarboxamide <=> 1-(5'-Phosphoribosyl)-5-formamido-4-imidazolecarboxamide. 10-Formyltetrahydrofolate + 1-(5'-Phosphoribosyl)-5-amino-4-imidazolecarboxamide <=> Tetrahydrofolate + 1-(5'-Phosphoribosyl)-5-formamido-4-imidazolecarboxamide (R04560, EC 2.1.2.3). Catalysed by phosphoribosylaminoimidazolecarboxamide formyltransferase / IMP cyclohydrolase: purH (G7Y31_03565).
11) 1-(5'-Phosphoribosyl)-5-formamido-4-imidazolecarboxamide <=> IMP. IMP + H2O <=> 1-(5'-Phosphoribosyl)-5-formamido-4-imidazolecarboxamide (R01127, EC 3.5.4.10). Catalysed by phosphoribosylaminoimidazolecarboxamide formyltransferase / IMP cyclohydrolase: purH.

Pentose phosphate pathway (Pentose phosphate cycle) (module M00004, complete in this genome)
1) beta-D-Glucose 6-phosphate <=> D-Glucono-1,5-lactone 6-phosphate. beta-D-Glucose 6-phosphate + NADP+ <=> D-Glucono-1,5-lactone 6-phosphate + NADPH + H+ (R02736, EC 1.1.1.363, 1.1.1.49). Catalysed by glucose-6-phosphate 1-dehydrogenase: G7Y31_06120. Alternatively: beta-D-Glucose 6-phosphate + NAD+ <=> D-Glucono-1,5-lactone 6-phosphate + NADH + H+ (R10907, EC 1.1.1.363). Catalysed by glucose-6-phosphate 1-dehydrogenase: G7Y31_06120.
2) D-Glucono-1,5-lactone 6-phosphate <=> 6-Phospho-D-gluconate. D-Glucono-1,5-lactone 6-phosphate + H2O <=> 6-Phospho-D-gluconate (R02035, EC 3.1.1.31). Catalysed by 6-phosphogluconolactonase: pgl (G7Y31_06130).
3) 6-Phospho-D-gluconate <=> D-Ribulose 5-phosphate. 6-Phospho-D-gluconate + NADP+ <=> D-Ribulose 5-phosphate + CO2 + NADPH + H+ (R01528, EC 1.1.1.44). Catalysed by 6-phosphogluconate dehydrogenase: gndA (G7Y31_05700). Alternatively: 6-Phospho-D-gluconate + NAD+ <=> D-Ribulose 5-phosphate + CO2 + NADH + H+ (R10221, EC 1.1.1.343). Catalysed by 6-phosphogluconate dehydrogenase: gndA.
4) D-Ribulose 5-phosphate <=> D-Xylulose 5-phosphate (R01529, EC 5.1.3.1). Catalysed by ribulose-phosphate 3-epimerase: rpe (G7Y31_06200).
5) From the product of step 3: D-Ribulose 5-phosphate <=> D-Ribose 5-phosphate. D-Ribose 5-phosphate <=> D-Ribulose 5-phosphate (R01056, EC 5.3.1.6). Catalysed by ribose 5-phosphate isomerase B: G7Y31_09020.
6) D-Ribose 5-phosphate + D-Xylulose 5-phosphate <=> Sedoheptulose 7-phosphate + D-Glyceraldehyde 3-phosphate. Sedoheptulose 7-phosphate + D-Glyceraldehyde 3-phosphate <=> D-Ribose 5-phosphate + D-Xylulose 5-phosphate (R01641, EC 2.2.1.1). Catalysed by transketolase: G7Y31_06110.
7) Sedoheptulose 7-phosphate + D-Glyceraldehyde 3-phosphate <=> D-Erythrose 4-phosphate + D-Fructose 6-phosphate (R08575, EC 2.2.1.2). Catalysed by transaldolase: tal (G7Y31_06115).
8) D-Erythrose 4-phosphate + D-Xylulose 5-phosphate <=> D-Fructose 6-phosphate + D-Glyceraldehyde 3-phosphate. D-Fructose 6-phosphate + D-Glyceraldehyde 3-phosphate <=> D-Erythrose 4-phosphate + D-Xylulose 5-phosphate (R01067, EC 2.2.1.1). Catalysed by transketolase: G7Y31_06110.
9) D-Fructose 6-phosphate <=> alpha-D-Glucose 6-phosphate. alpha-D-Glucose 6-phosphate <=> D-Fructose 6-phosphate (R13199, EC 5.3.1.9). Catalysed by glucose-6-phosphate isomerase: pgi (G7Y31_03510).
10) alpha-D-Glucose 6-phosphate <=> beta-D-Glucose 6-phosphate (R02739, EC 5.3.1.9). Catalysed by glucose-6-phosphate isomerase: pgi.

Valine/isoleucine biosynthesis, pyruvate => valine / 2-oxobutanoate => isoleucine (module M00019, complete in this genome)
1) Pyruvate <=> (S)-2-Acetolactate. (S)-2-Acetolactate + CO2 <=> 2 Pyruvate (R00226, EC 2.2.1.6). Catalysed by acetolactate synthase I/II/III large subunit: G7Y31_05000, G7Y31_09565; acetolactate synthase I/III small subunit: ilvN (G7Y31_05005).
2) (S)-2-Acetolactate <=> 3-Hydroxy-3-methyl-2-oxobutanoic acid (R05071, EC 1.1.1.86). Catalysed by ketol-acid reductoisomerase: ilvC (G7Y31_05010).
3) 3-Hydroxy-3-methyl-2-oxobutanoic acid => (R)-2,3-Dihydroxy-3-methylbutanoate. (R)-2,3-Dihydroxy-3-methylbutanoate + NADP+ <=> 3-Hydroxy-3-methyl-2-oxobutanoic acid + NADPH + H+ (R04440, EC 1.1.1.86). Catalysed by ketol-acid reductoisomerase: ilvC.
  Alternative to steps 2-3: (S)-2-Acetolactate => (R)-2,3-Dihydroxy-3-methylbutanoate. (R)-2,3-Dihydroxy-3-methylbutanoate + NADP+ <=> (S)-2-Acetolactate + NADPH + H+ (R04439, EC 1.1.1.86). Catalysed by ketol-acid reductoisomerase: ilvC.
4) (R)-2,3-Dihydroxy-3-methylbutanoate <=> 3-Methyl-2-oxobutanoic acid. (R)-2,3-Dihydroxy-3-methylbutanoate <=> 3-Methyl-2-oxobutanoic acid + H2O (R04441, EC 4.2.1.9). Catalysed by dihydroxy-acid dehydratase: ilvD (G7Y31_04990).
5) 3-Methyl-2-oxobutanoic acid <=> L-Valine. L-Valine + 2-Oxoglutarate <=> 3-Methyl-2-oxobutanoic acid + L-Glutamate (R01214, EC 2.6.1.42). Catalysed by branched-chain amino acid aminotransferase: G7Y31_08195.
6) New starting compound: 2-Oxobutanoate <=> (S)-2-Aceto-2-hydroxybutanoate. Pyruvate + 2-Oxobutanoate <=> (S)-2-Aceto-2-hydroxybutanoate + CO2 (R08648, EC 2.2.1.6). Catalysed by acetolactate synthase I/II/III large subunit: G7Y31_05000, G7Y31_09565; acetolactate synthase I/III small subunit: ilvN.
7) (S)-2-Aceto-2-hydroxybutanoate <=> (R)-3-Hydroxy-3-methyl-2-oxopentanoate (R05069, EC 1.1.1.86). Catalysed by ketol-acid reductoisomerase: ilvC.
8) (R)-3-Hydroxy-3-methyl-2-oxopentanoate => (R)-2,3-Dihydroxy-3-methylpentanoate. (R)-2,3-Dihydroxy-3-methylpentanoate + NADP+ <=> (R)-3-Hydroxy-3-methyl-2-oxopentanoate + NADPH + H+ (R05068, EC 1.1.1.86). Catalysed by ketol-acid reductoisomerase: ilvC.
9) (R)-2,3-Dihydroxy-3-methylpentanoate <=> (S)-3-Methyl-2-oxopentanoic acid. (R)-2,3-Dihydroxy-3-methylpentanoate <=> (S)-3-Methyl-2-oxopentanoic acid + H2O (R05070, EC 4.2.1.9). Catalysed by dihydroxy-acid dehydratase: ilvD.
10) (S)-3-Methyl-2-oxopentanoic acid <=> L-Isoleucine. L-Isoleucine + 2-Oxoglutarate <=> (S)-3-Methyl-2-oxopentanoic acid + L-Glutamate (R02199, EC 2.6.1.42). Catalysed by branched-chain amino acid aminotransferase: G7Y31_08195.

Glycolysis (Embden-Meyerhof pathway), glucose => pyruvate (module M00001, complete in this genome)
1) alpha-D-Glucose <=> alpha-D-Glucose 6-phosphate. ATP + alpha-D-Glucose <=> ADP + alpha-D-Glucose 6-phosphate (R01786, EC 2.7.1.2). Catalysed by glucokinase: G7Y31_02120, G7Y31_08130. Alternatively: Polyphosphate + alpha-D-Glucose <=> Polyphosphate + alpha-D-Glucose 6-phosphate (R02189, EC 2.7.1.63). Catalysed by polyphosphate glucokinase: G7Y31_06995.
2) alpha-D-Glucose 6-phosphate <=> D-Fructose 6-phosphate. Reaction R13199 (pgi), as in step 9 of module M00004.
3) D-Fructose 6-phosphate <=> D-Fructose 1,6-bisphosphate. ATP + D-Fructose 6-phosphate <=> ADP + D-Fructose 1,6-bisphosphate (R00756, EC 2.7.1.11). Catalysed by ATP-dependent phosphofructokinase / diphosphate-dependent phosphofructokinase: G7Y31_04940.
4) D-Fructose 1,6-bisphosphate <=> Glycerone phosphate + D-Glyceraldehyde 3-phosphate (R01068, EC 4.1.2.13). Catalysed by fructose-bisphosphate aldolase, class II: fbaA (G7Y31_10650).
5) Glycerone phosphate <=> D-Glyceraldehyde 3-phosphate. D-Glyceraldehyde 3-phosphate <=> Glycerone phosphate (R01015, EC 5.3.1.1). Catalysed by triosephosphate isomerase (TIM): G7Y31_06140.
6) D-Glyceraldehyde 3-phosphate <=> 3-Phospho-D-glyceroyl phosphate. D-Glyceraldehyde 3-phosphate + Orthophosphate + NAD+ <=> 3-Phospho-D-glyceroyl phosphate + NADH + H+ (R01061, EC 1.2.1.12). Catalysed by glyceraldehyde 3-phosphate dehydrogenase (phosphorylating): G7Y31_03925, gap (G7Y31_06150).
7) 3-Phospho-D-glyceroyl phosphate <=> 3-Phospho-D-glycerate. ATP + 3-Phospho-D-glycerate <=> ADP + 3-Phospho-D-glyceroyl phosphate (R01512, EC 2.7.2.3). Catalysed by phosphoglycerate kinase: G7Y31_06145.
8) 3-Phospho-D-glycerate <=> 2-Phospho-D-glycerate. 2-Phospho-D-glycerate <=> 3-Phospho-D-glycerate (R01518, EC 5.4.2.11). Catalysed by 2,3-bisphosphoglycerate-dependent phosphoglycerate mutase: G7Y31_01375.
9) 2-Phospho-D-glycerate <=> Phosphoenolpyruvate. 2-Phospho-D-glycerate <=> Phosphoenolpyruvate + H2O (R00658, EC 4.2.1.11). Catalysed by enolase 1/2/3: eno (G7Y31_03995).
10) Phosphoenolpyruvate <=> Pyruvate. ATP + Pyruvate <=> ADP + Phosphoenolpyruvate (R00200, EC 2.7.1.40). Catalysed by pyruvate kinase: pyk (G7Y31_07735).

Histidine biosynthesis, PRPP => histidine (module M00026, complete in this genome)
1) 5-Phospho-alpha-D-ribose 1-diphosphate <=> 1-(5-Phospho-D-ribosyl)-ATP. 1-(5-Phospho-D-ribosyl)-ATP + Diphosphate <=> ATP + 5-Phospho-alpha-D-ribose 1-diphosphate (R01071, EC 2.4.2.17). Catalysed by ATP phosphoribosyltransferase: G7Y31_05895.
2) 1-(5-Phospho-D-ribosyl)-ATP <=> Phosphoribosyl-AMP. 1-(5-Phospho-D-ribosyl)-ATP + H2O <=> Phosphoribosyl-AMP + Diphosphate (R04035, EC 3.6.1.31). Catalysed by phosphoribosyl-ATP pyrophosphohydrolase: G7Y31_05900.
3) Phosphoribosyl-AMP <=> 5-(5-Phospho-D-ribosylaminoformimino)-1-(5-phosphoribosyl)-imidazole-4-carboxamide. Phosphoribosyl-AMP + H2O <=> 5-(5-Phospho-D-ribosylaminoformimino)-1-(5-phosphoribosyl)-imidazole-4-carboxamide (R04037, EC 3.5.4.19). Catalysed by phosphoribosyl-AMP cyclohydrolase: hisI (G7Y31_07780).
4) 5-(5-Phospho-D-ribosylaminoformimino)-1-(5-phosphoribosyl)-imidazole-4-carboxamide <=> N-(5'-Phospho-D-1'-ribulosylformimino)-5-amino-1-(5''-phospho-D-ribosyl)-4-imidazolecarboxamide (R04640, EC 5.3.1.16). Catalysed by phosphoribosyl isomerase A: priA (G7Y31_07795).
5) N-(5'-Phospho-D-1'-ribulosylformimino)-5-amino-1-(5''-phospho-D-ribosyl)-4-imidazolecarboxamide <=> D-erythro-1-(Imidazol-4-yl)glycerol 3-phosphate. N-(5'-Phospho-D-1'-ribulosylformimino)-5-amino-1-(5''-phospho-D-ribosyl)-4-imidazolecarboxamide + L-Glutamine <=> D-erythro-1-(Imidazol-4-yl)glycerol 3-phosphate + 1-(5'-Phosphoribosyl)-5-amino-4-imidazolecarboxamide + L-Glutamate (R04558, EC 4.3.2.10). Catalysed by imidazole glycerol-phosphate synthase subunit HisF: hisF (G7Y31_07785); imidazole glycerol-phosphate synthase subunit HisH: hisH (G7Y31_07800).
6) D-erythro-1-(Imidazol-4-yl)glycerol 3-phosphate <=> 3-(Imidazol-4-yl)-2-oxopropyl phosphate. D-erythro-1-(Imidazol-4-yl)glycerol 3-phosphate <=> 3-(Imidazol-4-yl)-2-oxopropyl phosphate + H2O (R03457, EC 4.2.1.19). Catalysed by imidazoleglycerol-phosphate dehydratase: hisB (G7Y31_07815).
7) 3-(Imidazol-4-yl)-2-oxopropyl phosphate <=> L-Histidinol phosphate. L-Histidinol phosphate + 2-Oxoglutarate <=> 3-(Imidazol-4-yl)-2-oxopropyl phosphate + L-Glutamate (R03243, EC 2.6.1.9). Catalysed by histidinol-phosphate aminotransferase: hisC (G7Y31_00625), G7Y31_07820.
8) L-Histidinol phosphate <=> L-Histidinol. L-Histidinol phosphate + H2O <=> L-Histidinol + Orthophosphate (R03013, EC 3.1.3.15). Catalysed by histidinol-phosphatase: hisN (G7Y31_03225).
9) L-Histidinol <=> L-Histidinal. L-Histidinol + NAD+ <=> L-Histidinal + NADH + H+ (R03012, EC 1.1.1.23). Catalysed by histidinol dehydrogenase: hisD (G7Y31_07825).
10) L-Histidinal <=> L-Histidine. L-Histidinal + H2O + NAD+ <=> L-Histidine + NADH + H+ (R01163, EC 1.1.1.23). Catalysed by histidinol dehydrogenase: hisD.

Lysine biosynthesis, succinyl-DAP pathway, aspartate => lysine (module M00016, complete in this genome)
1) L-Aspartate <=> 4-Phospho-L-aspartate. ATP + L-Aspartate <=> ADP + 4-Phospho-L-aspartate (R00480, EC 2.7.2.4). Catalysed by aspartate kinase: G7Y31_00875.
2) 4-Phospho-L-aspartate <=> L-Aspartate 4-semialdehyde. L-Aspartate 4-semialdehyde + Orthophosphate + NADP+ <=> 4-Phospho-L-aspartate + NADPH + H+ (R02291, EC 1.2.1.11). Catalysed by aspartate-semialdehyde dehydrogenase: G7Y31_00880.
3) L-Aspartate 4-semialdehyde <=> (2S,4S)-4-Hydroxy-2,3,4,5-tetrahydrodipicolinate. L-Aspartate 4-semialdehyde + Pyruvate <=> (2S,4S)-4-Hydroxy-2,3,4,5-tetrahydrodipicolinate + H2O (R10147, EC 4.3.3.7). Catalysed by 4-hydroxy-tetrahydrodipicolinate synthase: G7Y31_02090, dapA (G7Y31_07300).
4) (2S,4S)-4-Hydroxy-2,3,4,5-tetrahydrodipicolinate <=> 2,3,4,5-Tetrahydrodipicolinate. 2,3,4,5-Tetrahydrodipicolinate + NAD+ + H2O <=> (2S,4S)-4-Hydroxy-2,3,4,5-tetrahydrodipicolinate + NADH + H+ (R04198, EC 1.17.1.8). Catalysed by 4-hydroxy-tetrahydrodipicolinate reductase: G7Y31_07310. Alternatively: 2,3,4,5-Tetrahydrodipicolinate + NADP+ + H2O <=> (2S,4S)-4-Hydroxy-2,3,4,5-tetrahydrodipicolinate + NADPH + H+ (R04199, EC 1.17.1.8). Catalysed by 4-hydroxy-tetrahydrodipicolinate reductase: G7Y31_07310.
5) 2,3,4,5-Tetrahydrodipicolinate <=> N-Succinyl-2-L-amino-6-oxoheptanedioate. Succinyl-CoA + 2,3,4,5-Tetrahydrodipicolinate + H2O <=> CoA + N-Succinyl-2-L-amino-6-oxoheptanedioate (R04365, EC 2.3.1.117). Catalysed by 2,3,4,5-tetrahydropyridine-2,6-dicarboxylate N-succinyltransferase: dapD (G7Y31_04305).
6) N-Succinyl-2-L-amino-6-oxoheptanedioate <=> N-Succinyl-LL-2,6-diaminoheptanedioate. N-Succinyl-LL-2,6-diaminoheptanedioate + 2-Oxoglutarate <=> N-Succinyl-2-L-amino-6-oxoheptanedioate + L-Glutamate (R04475, EC 2.6.1.17). Catalysed by acetylornithine/N-succinyldiaminopimelate aminotransferase: G7Y31_05430; N-succinyldiaminopimelate aminotransferase: G7Y31_03345.
7) N-Succinyl-LL-2,6-diaminoheptanedioate <=> LL-2,6-Diaminoheptanedioate. N-Succinyl-LL-2,6-diaminoheptanedioate + H2O <=> Succinate + LL-2,6-Diaminoheptanedioate (R02734, EC 3.5.1.18). Catalysed by succinyl-diaminopimelate desuccinylase: G7Y31_04315.
8) LL-2,6-Diaminoheptanedioate <=> meso-2,6-Diaminoheptanedioate (R02735, EC 5.1.1.7). Catalysed by diaminopimelate epimerase: G7Y31_07150.
9) meso-2,6-Diaminoheptanedioate <=> L-Lysine. meso-2,6-Diaminoheptanedioate <=> L-Lysine + CO2 (R00451, EC 4.1.1.20). Catalysed by diaminopimelate decarboxylase: lysA (G7Y31_04580).

Gluconeogenesis, oxaloacetate => fructose-6P (module M00003, complete in this genome)
1) Oxaloacetate <=> Phosphoenolpyruvate. GTP + Oxaloacetate <=> GDP + Phosphoenolpyruvate + CO2 (R00431, EC 4.1.1.32). Catalysed by phosphoenolpyruvate carboxykinase (GTP): G7Y31_10940. Alternatively: ITP + Oxaloacetate <=> IDP + Phosphoenolpyruvate + CO2 (R00726, EC 4.1.1.32). Catalysed by phosphoenolpyruvate carboxykinase (GTP): G7Y31_10940.
2) Phosphoenolpyruvate <=> 2-Phospho-D-glycerate. Reaction R00658 (eno), as in step 9 of module M00001.
3) 2-Phospho-D-glycerate <=> 3-Phospho-D-glycerate. Reaction R01518 (G7Y31_01375), as in step 8 of module M00001.
4) 3-Phospho-D-glycerate <=> 3-Phospho-D-glyceroyl phosphate. Reaction R01512 (G7Y31_06145), as in step 7 of module M00001.
5) 3-Phospho-D-glyceroyl phosphate <=> D-Glyceraldehyde 3-phosphate. Reaction R01061 (G7Y31_03925, gap), as in step 6 of module M00001.
6) D-Glyceraldehyde 3-phosphate <=> Glycerone phosphate. Reaction R01015 (G7Y31_06140), as in step 5 of module M00001.
7) Glycerone phosphate + D-Glyceraldehyde 3-phosphate <=> D-Fructose 1,6-bisphosphate. Reaction R01068 (fbaA), as in step 4 of module M00001.
8) D-Fructose 1,6-bisphosphate <=> D-Fructose 6-phosphate. D-Fructose 1,6-bisphosphate + H2O <=> D-Fructose 6-phosphate + Orthophosphate (R00762, EC 3.1.3.11). Catalysed by fructose-1,6-bisphosphatase II: glpX (G7Y31_04125).

Methionine biosynthesis, aspartate => homoserine => methionine (module M00017, complete in this genome)
1) L-Aspartate <=> 4-Phospho-L-aspartate. Reaction R00480 (G7Y31_00875), as in step 1 of module M00016.
2) 4-Phospho-L-aspartate <=> L-Aspartate 4-semialdehyde. Reaction R02291 (G7Y31_00880), as in step 2 of module M00016.
3) L-Aspartate 4-semialdehyde <=> L-Homoserine. L-Homoserine + NAD+ <=> L-Aspartate 4-semialdehyde + NADH + H+ (R01773, EC 1.1.1.3). Catalysed by homoserine dehydrogenase: G7Y31_04585. Alternatively: L-Homoserine + NADP+ <=> L-Aspartate 4-semialdehyde + NADPH + H+ (R01775, EC 1.1.1.3). Catalysed by homoserine dehydrogenase: G7Y31_04585.
4) L-Homoserine <=> O-Succinyl-L-homoserine. Succinyl-CoA + L-Homoserine <=> CoA + O-Succinyl-L-homoserine (R01777, EC 2.3.1.46). Catalysed by homoserine O-acetyltransferase/O-succinyltransferase: G7Y31_09450.
5) O-Succinyl-L-homoserine <=> L-Cystathionine. O-Succinyl-L-homoserine + L-Cysteine <=> L-Cystathionine + Succinate (R03260, EC 2.5.1.48). Catalysed by cystathionine gamma-synthase: G7Y31_09665.
6) From the product of step 3: L-Homoserine <=> O-Phospho-L-homoserine. ATP + L-Homoserine <=> ADP + O-Phospho-L-homoserine (R01771, EC 2.7.1.39). Catalysed by homoserine kinase: G7Y31_04590.
7) O-Phospho-L-homoserine <=> L-Cystathionine. Reaction R13363. No gene is listed for this step.
8) L-Cystathionine <=> L-Homocysteine. L-Cystathionine + H2O <=> L-Homocysteine + Ammonia + Pyruvate (R01286, EC 4.4.1.13). Catalysed by cysteine-S-conjugate beta-lyase: G7Y31_08720.
9) L-Homocysteine <=> L-Methionine. 5-Methyltetrahydropteroyltri-L-glutamate + L-Homocysteine <=> Tetrahydropteroyltri-L-glutamate + L-Methionine (R04405, EC 2.1.1.14). Catalysed by 5-methyltetrahydropteroyltriglutamate--homocysteine methyltransferase: metE (G7Y31_00175), G7Y31_07890.

C5 isoprenoid biosynthesis, non-mevalonate pathway (module M00096, complete in this genome)
1) D-Glyceraldehyde 3-phosphate + Pyruvate <=> 1-Deoxy-D-xylulose 5-phosphate. Pyruvate + D-Glyceraldehyde 3-phosphate <=> 1-Deoxy-D-xylulose 5-phosphate + CO2 (R05636, EC 2.2.1.7). Catalysed by 1-deoxy-D-xylulose-5-phosphate synthase: G7Y31_06955.
